A KEGG organism pathway
Organism: Marinobacter nauticus VT8 (Prokaryotes > Bacteria > other Gammaproteobacteria > Marinobacter) (part 2 of 2)
Derived from the reference map by orthology, which does not show that the pathway is active here.

Further reactions:
  Glycolate <=> Glyoxylate. Glycolate + Acceptor <=> Glyoxylate + Reduced acceptor (R00476, EC 1.1.99.14). Catalysed by glycolate dehydrogenase FAD-linked subunit: Maqu_3304; glycolate dehydrogenase FAD-binding subunit: Maqu_3303; glycolate dehydrogenase iron-sulfur subunit: Maqu_3302.
  Glycolate <=> Glyoxylate. Glycolate + NAD+ <=> Glyoxylate + NADH + H+ (R00717, EC 1.1.1.29). Catalysed by glycerate dehydrogenase: Maqu_3054.
  (S)-Malate <=> Glyoxylate. (S)-Malate + CoA <=> Acetyl-CoA + H2O + Glyoxylate (R00472, EC 2.3.3.9). Catalysed by malate synthase: Maqu_1843.
  Pyruvate <=> Phosphoenolpyruvate. ATP + Pyruvate <=> ADP + Phosphoenolpyruvate (R00200, EC 2.7.1.40). Catalysed by pyruvate kinase: Maqu_1831, Maqu_3252, Maqu_3917.
  Pyruvate <=> Acetyl-CoA. Pyruvate + CoA + NAD+ <=> Acetyl-CoA + CO2 + NADH + H+ (R00209, EC 1.2.1.104). Catalysed by pyruvate dehydrogenase E1 component: Maqu_3328; dihydrolipoyl dehydrogenase: Maqu_1156, Maqu_3487; pyruvate dehydrogenase E2 component (dihydrolipoyllysine-residue acetyltransferase): Maqu_3327.
  Succinate semialdehyde <=> Succinate. Succinate semialdehyde + NAD+ + H2O <=> Succinate + NADH + H+ (R00713, EC 1.2.1.16). Catalysed by succinate-semialdehyde dehydrogenase / glutarate-semialdehyde dehydrogenase: Maqu_3647.
  Succinate semialdehyde <=> Succinate. Succinate semialdehyde + NADP+ + H2O <=> Succinate + NADPH + H+ (R00714, EC 1.2.1.16, 1.2.1.79). Catalysed by succinate-semialdehyde dehydrogenase / glutarate-semialdehyde dehydrogenase: Maqu_3647.
  L-Glutamate <=> L-Glutamine. 2 L-Glutamate + NADP+ <=> L-Glutamine + 2-Oxoglutarate + NADPH + H+ (R00114, EC 1.4.1.13). Catalysed by glutamate synthase (NADPH) large chain: Maqu_0834; glutamate synthase (NADPH) small chain: Maqu_0835.
  L-Glutamate <=> 2-Oxoglutarate. L-Glutamate + NAD+ + H2O <=> 2-Oxoglutarate + Ammonia + NADH + H+ (R00243, EC 1.4.1.2). Catalysed by glutamate dehydrogenase: Maqu_1944.
  2-Oxoglutarate <=> Succinyl-CoA. 2-Oxoglutarate + CoA + NAD+ <=> Succinyl-CoA + CO2 + NADH + H+ (R08549, EC 1.2.1.105). Catalysed by 2-oxoglutarate dehydrogenase E1 component: Maqu_1154; dihydrolipoyl dehydrogenase: Maqu_1156, Maqu_3487; 2-oxoglutarate dehydrogenase E2 component (dihydrolipoamide succinyltransferase): Maqu_1155.
  L-Glutamate <=> 4-Aminobutanoate. L-Glutamate <=> 4-Aminobutanoate + CO2 (R00261, EC 4.1.1.15). Catalysed by glutamate decarboxylase: Maqu_3584.
  4-Aminobutanoate <=> Succinate semialdehyde. 4-Aminobutanoate + 2-Oxoglutarate <=> Succinate semialdehyde + L-Glutamate (R01648, EC 2.6.1.19). Catalysed by 4-aminobutyrate aminotransferase: Maqu_2210; 4-aminobutyrate aminotransferase / (S)-3-amino-2-methylpropionate transaminase / 5-aminovalerate transaminase: Maqu_0007.
  L-Glutamate <=> L-Glutamyl-tRNA(Glu). tRNA(Glu) + L-Glutamate + ATP <=> L-Glutamyl-tRNA(Glu) + Diphosphate + AMP (R05578, EC 6.1.1.17). Catalysed by glutamyl-tRNA synthetase: Maqu_1891.
  L-Glutamyl-tRNA(Glu) <=> (S)-4-Amino-5-oxopentanoate. L-Glutamyl-tRNA(Glu) + NADPH + H+ <=> (S)-4-Amino-5-oxopentanoate + tRNA(Glu) + NADP+ (R04109, EC 1.2.1.70). Catalysed by glutamyl-tRNA reductase: Maqu_2361.
  (S)-4-Amino-5-oxopentanoate <=> 5-Aminolevulinate. 5-Aminolevulinate <=> (S)-4-Amino-5-oxopentanoate (R02272, EC 5.4.3.8). Catalysed by glutamate-1-semialdehyde 2,1-aminomutase: Maqu_0686.
  5-Aminolevulinate <=> Porphobilinogen. 2 5-Aminolevulinate <=> Porphobilinogen + 2 H2O (R00036, EC 4.2.1.24). Catalysed by porphobilinogen synthase: Maqu_3578.
  Porphobilinogen <=> Hydroxymethylbilane. 4 Porphobilinogen + H2O <=> Hydroxymethylbilane + 4 Ammonia (R00084, EC 2.5.1.61). Catalysed by hydroxymethylbilane synthase: Maqu_0487.
  Hydroxymethylbilane <=> Uroporphyrinogen III. Hydroxymethylbilane <=> Uroporphyrinogen III + H2O (R03165, EC 4.2.1.75). Catalysed by uroporphyrinogen-III synthase: Maqu_0486.
  Uroporphyrinogen III <=> Precorrin 2. 2 S-Adenosyl-L-methionine + Uroporphyrinogen III <=> 2 S-Adenosyl-L-homocysteine + Precorrin 2 (R03194, EC 2.1.1.107). Catalysed by uroporphyrin-III C-methyltransferase / precorrin-2 dehydrogenase / sirohydrochlorin ferrochelatase: Maqu_3131; uroporphyrin-III C-methyltransferase: Maqu_1546; uroporphyrin-III C-methyltransferase: Maqu_0485.
  Precorrin 2 <=> Sirohydrochlorin. Precorrin 2 + NAD+ <=> Sirohydrochlorin + NADH + H+ (R03947, EC 1.3.1.76). Catalysed by uroporphyrin-III C-methyltransferase / precorrin-2 dehydrogenase / sirohydrochlorin ferrochelatase: Maqu_3131.
  Isocitrate <=> Glyoxylate. Isocitrate <=> Succinate + Glyoxylate (R00479, EC 4.1.3.1). Catalysed by isocitrate/methylisocitrate lyase: Maqu_3465.
  3-Phospho-D-glycerate <=> 3-Phosphonooxypyruvate. 3-Phospho-D-glycerate + NAD+ <=> 3-Phosphonooxypyruvate + NADH + H+ (R01513, EC 1.1.1.95). Catalysed by D-3-phosphoglycerate dehydrogenase / 2-oxoglutarate reductase: Maqu_2819.
  Glycerone phosphate <=> Methylglyoxal. Glycerone phosphate <=> Methylglyoxal + Orthophosphate (R01016, EC 4.2.3.3). Catalysed by methylglyoxal synthase: Maqu_1906.
  D-Fructose 6-phosphate <=> D-Fructose 1,6-bisphosphate. Diphosphate + D-Fructose 6-phosphate <=> Orthophosphate + D-Fructose 1,6-bisphosphate (R00764, EC 2.7.1.90). Catalysed by ATP-dependent phosphofructokinase / diphosphate-dependent phosphofructokinase: Maqu_2402.
  D-Ribose 5-phosphate <=> 5-Phospho-alpha-D-ribose 1-diphosphate. ATP + D-Ribose 5-phosphate <=> AMP + 5-Phospho-alpha-D-ribose 1-diphosphate (R01049, EC 2.7.6.1). Catalysed by ribose-phosphate pyrophosphokinase: Maqu_2365.
  Glutaconyl-1-CoA <=> Crotonoyl-CoA. Glutaconyl-1-CoA <=> Crotonoyl-CoA + CO2 (R03028, EC 1.3.8.6, 7.2.4.5). Catalysed by carboxybiotin decarboxylase: Maqu_0972.
  L-Serine <=> O-Acetyl-L-serine. L-Serine + Acetyl-CoA <=> O-Acetyl-L-serine + CoA (R00586, EC 2.3.1.30). Catalysed by serine O-acetyltransferase: Maqu_1120.
  Hydrogen sulfide + O-Acetyl-L-serine <=> Acetate + L-Cysteine. O-Acetyl-L-serine + Hydrogen sulfide <=> L-Cysteine + Acetate (R00897, EC 2.5.1.47). Catalysed by cysteine synthase: Maqu_3690.
  L-Serine <=> 5,10-Methylenetetrahydromethanopterin. L-Serine + 5,6,7,8-Tetrahydromethanopterin <=> 5,10-Methylenetetrahydromethanopterin + Glycine + H2O (R09099, EC 2.1.2.1). Catalysed by glycine hydroxymethyltransferase: Maqu_0841.
  2-Phospho-D-glycerate <=> 3-Phospho-D-glycerate (R01518, EC 5.4.2.12). Catalysed by 2,3-bisphosphoglycerate-independent phosphoglycerate mutase: Maqu_3166.
  alpha-D-Glucose 6-phosphate <=> beta-D-Fructose 6-phosphate (R02740, EC 5.3.1.9). Catalysed by glucose-6-phosphate isomerase: Maqu_0665.
  4-Hydroxybenzoate <=> Phenol. 4-Hydroxybenzoate <=> Phenol + CO2 (R01238, EC 4.1.1.61). Catalysed by flavin prenyltransferase: Maqu_2400.
  4-Hydroxybenzoate <=> 4-Hydroxybenzoyl-CoA. 4-Hydroxybenzoyl-CoA + H2O <=> 4-Hydroxybenzoate + CoA (R01301, EC 3.1.2.23). Catalysed by 4-hydroxybenzoyl-CoA thioesterase: Maqu_1703.
  S-(Hydroxymethyl)glutathione <=> S-Formylglutathione. S-(Hydroxymethyl)glutathione + NAD+ <=> S-Formylglutathione + NADH + H+ (R06983, EC 1.1.1.284). Catalysed by S-(hydroxymethyl)glutathione dehydrogenase / alcohol dehydrogenase: Maqu_0321, Maqu_2251.
  S-Formylglutathione <=> Formate. S-Formylglutathione + H2O <=> Formate + Glutathione (R00527, EC 3.1.2.12). Catalysed by S-formylglutathione hydrolase: Maqu_0257, Maqu_2252.
  Coenzyme F420 <=> Reduced coenzyme F420. Coenzyme F420 + Hydrogen <=> Reduced coenzyme F420 (R03025, EC 1.12.98.1). Catalysed by coenzyme F420 hydrogenase subunit beta: Maqu_2619.
  L-Aspartate 4-semialdehyde <=> (2S,4S)-4-Hydroxy-2,3,4,5-tetrahydrodipicolinate. L-Aspartate 4-semialdehyde + Pyruvate <=> (2S,4S)-4-Hydroxy-2,3,4,5-tetrahydrodipicolinate + H2O (R10147, EC 4.3.3.7). Catalysed by 4-hydroxy-tetrahydrodipicolinate synthase: Maqu_1691.
  Ectoine <=> 5-Hydroxyectoine. Ectoine + 2-Oxoglutarate + Oxygen <=> 5-Hydroxyectoine + Succinate + CO2 (R08050, EC 1.14.11.55). Catalysed by ectoine hydroxylase: Maqu_1849, Maqu_3892.
  3-Hydroxypimeloyl-CoA <=> 3-Oxopimeloyl-CoA. 3-Hydroxypimeloyl-CoA + NAD+ <=> 3-Oxopimeloyl-CoA + NADH + H+ (R05305, EC 1.1.1.35). Catalysed by 3-hydroxyacyl-CoA dehydrogenase / enoyl-CoA hydratase / 3-hydroxybutyryl-CoA epimerase: Maqu_2490; 3-hydroxyacyl-CoA dehydrogenase / enoyl-CoA hydratase / 3-hydroxybutyryl-CoA epimerase / enoyl-CoA isomerase: Maqu_1144.
  3-Oxopimeloyl-CoA <=> Glutaryl-CoA. 3-Oxopimeloyl-CoA + CoA <=> Glutaryl-CoA + Acetyl-CoA (R05586, EC 2.3.1.16). Catalysed by acetyl-CoA acyltransferase: Maqu_1145.
  Urea <=> HCO3- + Ammonia. Urea + 2 H2O <=> HCO3- + 2 Ammonia (R13420, EC 3.5.1.5). Catalysed by urease subunit alpha: Maqu_2993; urease subunit beta: Maqu_2994; urease subunit gamma: Maqu_2995.
  Ammonia <=> L-Glutamine. ATP + L-Glutamate + Ammonia <=> ADP + Orthophosphate + L-Glutamine (R00253, EC 6.3.1.2). Catalysed by glutamine synthetase: Maqu_0769.
  Acrylic acid <=> Acrylamide. Acrylic acid + Ammonia <=> Acrylamide + H2O (R05551, EC 3.5.1.4). Catalysed by amidase: Maqu_0245, Maqu_2108, Maqu_3862.
  3'-Phosphoadenylyl sulfate <=> Adenylyl sulfate. 3'-Phosphoadenylyl sulfate + H2O <=> Adenylyl sulfate + Orthophosphate (R00508, EC 3.1.3.7). Catalysed by 3'(2'), 5'-bisphosphate nucleotidase: Maqu_2651.
  O-Succinyl-L-homoserine + Hydrogen sulfide <=> L-Homocysteine + Succinate (R01288, EC 2.5.1.-). Catalysed by O-succinylhomoserine sulfhydrylase: Maqu_1551.
  Hydrogen sulfide <=> Polysulfide. n Hydrogen sulfide + n Quinone <=> Polysulfide + n Hydroquinone (R10152, EC 1.8.5.4). Catalysed by sulfide:quinone oxidoreductase: Maqu_0378.
  D-Glucose 1-phosphate <=> UDP-glucose. UTP + D-Glucose 1-phosphate <=> Diphosphate + UDP-glucose (R00289, EC 2.7.7.9). Catalysed by UTP--glucose-1-phosphate uridylyltransferase: Maqu_1672.
  UDP-glucose <=> UDP-glucuronate. UDP-glucose + H2O + 2 NAD+ <=> UDP-glucuronate + 2 NADH + 2 H+ (R00286, EC 1.1.1.22). Catalysed by UDPglucose 6-dehydrogenase: Maqu_1710.
  O-Phospho-L-serine <=> L-Serine. O-Phospho-L-serine + H2O <=> L-Serine + Orthophosphate (R00582, EC 3.1.3.3). Catalysed by phosphoserine phosphatase: Maqu_2786; phosphoserine / homoserine phosphotransferase: Maqu_1581.
  (R)-Lactate <=> Pyruvate. (R)-Lactate + NAD+ <=> Pyruvate + NADH + H+ (R00704, EC 1.1.1.28). Catalysed by D-lactate dehydrogenase: Maqu_3853.
  Ethanol <=> Acetaldehyde. Ethanol + NADP+ <=> Acetaldehyde + NADPH + H+ (R00746, EC 1.1.1.2). Catalysed by alcohol dehydrogenase (NADP+): Maqu_1375.
  Ethanol <=> Acetaldehyde. Ethanol + NAD+ <=> Acetaldehyde + NADH + H+ (R00754, EC 1.1.1.1). Catalysed by alcohol dehydrogenase: Maqu_1048; S-(hydroxymethyl)glutathione dehydrogenase / alcohol dehydrogenase: Maqu_0321, Maqu_2251; alcohol dehydrogenase: Maqu_1237.
  D-Fructose 1-phosphate <=> Glycerone phosphate. D-Fructose 1-phosphate <=> Glycerone phosphate + D-Glyceraldehyde (R02568, EC 4.1.2.13). Catalysed by fructose-bisphosphate aldolase, class I: Maqu_1058; fructose-bisphosphate aldolase, class II: Maqu_3037.
  beta-D-Glucose <=> beta-D-Glucose 6-phosphate. ATP + beta-D-Glucose <=> ADP + beta-D-Glucose 6-phosphate (R01600, EC 2.7.1.2). Catalysed by glucokinase: Maqu_1829.
  alpha-D-Glucose <=> alpha-D-Glucose 6-phosphate. ATP + alpha-D-Glucose <=> ADP + alpha-D-Glucose 6-phosphate (R01786, EC 2.7.1.2). Catalysed by glucokinase: Maqu_1829.
  D-Glucose 1-phosphate <=> alpha-D-Glucose 6-phosphate (R00959, EC 5.4.2.2). Catalysed by phosphomannomutase / phosphoglucomutase: Maqu_3561.
  Benzoyl phosphate <=> Benzoate. Benzoyl phosphate + H2O <=> Benzoate + Orthophosphate (R01421, EC 3.6.1.7). Catalysed by acylphosphatase: Maqu_1183.
  Pyridoxamine <=> Pyridoxal. Pyridoxamine + H2O + Oxygen <=> Pyridoxal + Ammonia + Hydrogen peroxide (R01710, EC 1.4.3.5). Catalysed by pyridoxamine 5'-phosphate oxidase: Maqu_0155.
  Pyridoxine <=> Pyridoxal. Pyridoxine + Oxygen <=> Pyridoxal + Hydrogen peroxide (R01711, EC 1.4.3.5). Catalysed by pyridoxamine 5'-phosphate oxidase: Maqu_0155.
  L-Homoserine <=> O-Phospho-L-homoserine. ATP + L-Homoserine <=> ADP + O-Phospho-L-homoserine (R01771, EC 2.7.1.39). Catalysed by phosphoserine / homoserine phosphotransferase: Maqu_1581.
  O-Phospho-L-homoserine <=> L-Threonine. O-Phospho-L-homoserine + H2O <=> L-Threonine + Orthophosphate (R01466, EC 4.2.3.1). Catalysed by threonine synthase: Maqu_2273.
  L-Homoserine <=> L-Aspartate 4-semialdehyde. L-Homoserine + NAD+ <=> L-Aspartate 4-semialdehyde + NADH + H+ (R01773, EC 1.1.1.3). Catalysed by homoserine dehydrogenase: Maqu_2274.
  L-Homoserine <=> L-Aspartate 4-semialdehyde. L-Homoserine + NADP+ <=> L-Aspartate 4-semialdehyde + NADPH + H+ (R01775, EC 1.1.1.3). Catalysed by homoserine dehydrogenase: Maqu_2274.
  L-Homoserine <=> O-Succinyl-L-homoserine. Succinyl-CoA + L-Homoserine <=> CoA + O-Succinyl-L-homoserine (R01777, EC 2.3.1.46). Catalysed by homoserine O-acetyltransferase/O-succinyltransferase: Maqu_0532.
  N-Succinyl-LL-2,6-diaminoheptanedioate <=> LL-2,6-Diaminoheptanedioate. N-Succinyl-LL-2,6-diaminoheptanedioate + H2O <=> Succinate + LL-2,6-Diaminoheptanedioate (R02734, EC 3.5.1.18). Catalysed by succinyl-diaminopimelate desuccinylase: Maqu_2554.
  LL-2,6-Diaminoheptanedioate <=> meso-2,6-Diaminoheptanedioate (R02735, EC 5.1.1.7). Catalysed by diaminopimelate epimerase: Maqu_0495.
  meso-2,6-Diaminoheptanedioate <=> L-Lysine. meso-2,6-Diaminoheptanedioate <=> L-Lysine + CO2 (R00451, EC 4.1.1.20). Catalysed by diaminopimelate decarboxylase: Maqu_0494.
  Geranoyl-CoA <=> 3-(4-Methylpent-3-en-1-yl)pent-2-enedioyl-CoA. ATP + Geranoyl-CoA + HCO3- <=> ADP + Orthophosphate + 3-(4-Methylpent-3-en-1-yl)pent-2-enedioyl-CoA (R03494, EC 6.4.1.5). Catalysed by geranyl-CoA carboxylase alpha subunit: Maqu_2807; geranyl-CoA carboxylase beta subunit: Maqu_2804.
  3-(4-Methylpent-3-en-1-yl)pent-2-enedioyl-CoA <=> 3-Hydroxy-3-(4-methylpent-3-en-1-yl)glutaryl-CoA. 3-Hydroxy-3-(4-methylpent-3-en-1-yl)glutaryl-CoA <=> 3-(4-Methylpent-3-en-1-yl)pent-2-enedioyl-CoA + H2O (R03493, EC 4.2.1.57). Catalysed by isohexenylglutaconyl-CoA hydratase: Maqu_2806.
  3-Hydroxy-3-(4-methylpent-3-en-1-yl)glutaryl-CoA <=> 7-Methyl-3-oxo-6-octenoyl-CoA. 3-Hydroxy-3-(4-methylpent-3-en-1-yl)glutaryl-CoA <=> 7-Methyl-3-oxo-6-octenoyl-CoA + Acetate (R08090, EC 4.1.3.4). Catalysed by hydroxymethylglutaryl-CoA lyase: Maqu_2126.
  7-Methyl-3-oxo-6-octenoyl-CoA <=> 5-Methylhex-4-enoyl-CoA + Acetyl-CoA. 7-Methyl-3-oxo-6-octenoyl-CoA + CoA <=> 5-Methylhex-4-enoyl-CoA + Acetyl-CoA (R08091, EC 2.3.1.16). Catalysed by acetyl-CoA acyltransferase: Maqu_1145.
  (2E)-5-Methylhexa-2,4-dienoyl-CoA <=> 3-Hydroxy-5-methylhex-4-enoyl-CoA. (2E)-5-Methylhexa-2,4-dienoyl-CoA + H2O <=> 3-Hydroxy-5-methylhex-4-enoyl-CoA (R08093, EC 4.2.1.17). Catalysed by 3-hydroxyacyl-CoA dehydrogenase / enoyl-CoA hydratase / 3-hydroxybutyryl-CoA epimerase: Maqu_2490; 3-hydroxyacyl-CoA dehydrogenase / enoyl-CoA hydratase / 3-hydroxybutyryl-CoA epimerase / enoyl-CoA isomerase: Maqu_1144.
  3-Hydroxy-5-methylhex-4-enoyl-CoA <=> 5-Methyl-3-oxo-4-hexenoyl-CoA. 3-Hydroxy-5-methylhex-4-enoyl-CoA + NAD+ <=> 5-Methyl-3-oxo-4-hexenoyl-CoA + NADH + H+ (R08094, EC 1.1.1.35). Catalysed by 3-hydroxyacyl-CoA dehydrogenase / enoyl-CoA hydratase / 3-hydroxybutyryl-CoA epimerase: Maqu_2490; 3-hydroxyacyl-CoA dehydrogenase / enoyl-CoA hydratase / 3-hydroxybutyryl-CoA epimerase / enoyl-CoA isomerase: Maqu_1144.
  5-Methyl-3-oxo-4-hexenoyl-CoA <=> 3-Methylcrotonyl-CoA. 5-Methyl-3-oxo-4-hexenoyl-CoA + CoA <=> 3-Methylcrotonyl-CoA + Acetyl-CoA (R08095, EC 2.3.1.16). Catalysed by acetyl-CoA acyltransferase: Maqu_1145.
  O-Phospho-L-serine <=> 3-Phosphonooxypyruvate. O-Phospho-L-serine + 2-Oxoglutarate <=> 3-Phosphonooxypyruvate + L-Glutamate (R04173, EC 2.6.1.52). Catalysed by phosphoserine aminotransferase: Maqu_1022.
  2,3,4,5-Tetrahydrodipicolinate <=> (2S,4S)-4-Hydroxy-2,3,4,5-tetrahydrodipicolinate. 2,3,4,5-Tetrahydrodipicolinate + NAD+ + H2O <=> (2S,4S)-4-Hydroxy-2,3,4,5-tetrahydrodipicolinate + NADH + H+ (R04198, EC 1.17.1.8). Catalysed by 4-hydroxy-tetrahydrodipicolinate reductase: Maqu_3360.
  2,3,4,5-Tetrahydrodipicolinate <=> (2S,4S)-4-Hydroxy-2,3,4,5-tetrahydrodipicolinate. 2,3,4,5-Tetrahydrodipicolinate + NADP+ + H2O <=> (2S,4S)-4-Hydroxy-2,3,4,5-tetrahydrodipicolinate + NADPH + H+ (R04199, EC 1.17.1.8). Catalysed by 4-hydroxy-tetrahydrodipicolinate reductase: Maqu_3360.
  2,3,4,5-Tetrahydrodipicolinate <=> N-Succinyl-2-L-amino-6-oxoheptanedioate. Succinyl-CoA + 2,3,4,5-Tetrahydrodipicolinate + H2O <=> CoA + N-Succinyl-2-L-amino-6-oxoheptanedioate (R04365, EC 2.3.1.117). Catalysed by 2,3,4,5-tetrahydropyridine-2,6-dicarboxylate N-succinyltransferase: Maqu_2553.
  N-Succinyl-LL-2,6-diaminoheptanedioate <=> N-Succinyl-2-L-amino-6-oxoheptanedioate. N-Succinyl-LL-2,6-diaminoheptanedioate + 2-Oxoglutarate <=> N-Succinyl-2-L-amino-6-oxoheptanedioate + L-Glutamate (R04475, EC 2.6.1.17). Catalysed by N-succinyldiaminopimelate aminotransferase: Maqu_2551.
  1,2-Dichloroethane <=> 2-Chloroethanol. 1,2-Dichloroethane + H2O <=> 2-Chloroethanol + Hydrochloric acid (R05284, EC 3.8.1.5). Catalysed by haloalkane dehalogenase: Maqu_2428.
  Chloroacetaldehyde <=> Chloroacetic acid. Chloroacetaldehyde + NAD+ + H2O <=> Chloroacetic acid + NADH + H+ (R05286, EC 1.2.1.3). Catalysed by aldehyde dehydrogenase (NAD+): Maqu_0438, Maqu_0607.
  trans-1,3-Dichloropropene <=> trans-3-Chloro-2-propene-1-ol. trans-1,3-Dichloropropene + H2O <=> trans-3-Chloro-2-propene-1-ol + Hydrochloric acid (R05367, EC 3.8.1.5). Catalysed by haloalkane dehalogenase: Maqu_2428.
  trans-3-Chloro-2-propene-1-ol <=> trans-3-Chloroallyl aldehyde. trans-3-Chloro-2-propene-1-ol + NAD+ <=> trans-3-Chloroallyl aldehyde + NADH + H+ (R05233, EC 1.1.1.1). Catalysed by alcohol dehydrogenase: Maqu_1048; S-(hydroxymethyl)glutathione dehydrogenase / alcohol dehydrogenase: Maqu_0321, Maqu_2251.
  trans-3-Chloroallyl aldehyde <=> trans-3-Chloroacrylic acid. trans-3-Chloroallyl aldehyde + H2O <=> trans-3-Chloroacrylic acid + 2 H+ (R05237, EC 1.2.1.3). Catalysed by aldehyde dehydrogenase (NAD+): Maqu_0438, Maqu_0607.
  cis-1,3-Dichloropropene <=> cis-3-Chloro-2-propene-1-ol. cis-1,3-Dichloropropene + H2O <=> cis-3-Chloro-2-propene-1-ol + Hydrochloric acid (R05368, EC 3.8.1.5). Catalysed by haloalkane dehalogenase: Maqu_2428.
  cis-3-Chloro-2-propene-1-ol <=> cis-3-Chloroallyl aldehyde. cis-3-Chloro-2-propene-1-ol + NAD+ <=> cis-3-Chloroallyl aldehyde + NADH + H+ (R05234, EC 1.1.1.1). Catalysed by alcohol dehydrogenase: Maqu_1048; S-(hydroxymethyl)glutathione dehydrogenase / alcohol dehydrogenase: Maqu_0321, Maqu_2251.
  cis-3-Chloroallyl aldehyde <=> cis-3-Chloroacrylic acid. cis-3-Chloroallyl aldehyde + H2O <=> cis-3-Chloroacrylic acid + 2 H+ (R05238, EC 1.2.1.3). Catalysed by aldehyde dehydrogenase (NAD+): Maqu_0438, Maqu_0607.
  1,3,4,6-Tetrachloro-1,4-cyclohexadiene <=> 2,4,5-Trichloro-2,5-cyclohexadiene-1-ol. 1,3,4,6-Tetrachloro-1,4-cyclohexadiene + H2O <=> 2,4,5-Trichloro-2,5-cyclohexadiene-1-ol + Hydrochloric acid (R05369, EC 3.8.1.5). Catalysed by haloalkane dehalogenase: Maqu_2428.
  2,4,5-Trichloro-2,5-cyclohexadiene-1-ol <=> 2,5-Dichloro-2,5-cyclohexadiene-1,4-diol. 2,4,5-Trichloro-2,5-cyclohexadiene-1-ol + H2O <=> 2,5-Dichloro-2,5-cyclohexadiene-1,4-diol + Hydrochloric acid (R05370, EC 3.8.1.5). Catalysed by haloalkane dehalogenase: Maqu_2428.
  Benzoylacetyl-CoA <=> Benzoyl-CoA. Benzoylacetyl-CoA + CoA <=> Benzoyl-CoA + Acetyl-CoA (R05506, EC 2.3.1.16). Catalysed by acetyl-CoA acyltransferase: Maqu_1145.
  Phenylpropanoate <=> cis-3-(Carboxy-ethyl)-3,5-cyclo-hexadiene-1,2-diol. Phenylpropanoate + Oxygen + NADH + H+ <=> cis-3-(Carboxy-ethyl)-3,5-cyclo-hexadiene-1,2-diol + NAD+ (R06782, EC 1.14.12.19). Catalysed by 3-phenylpropionate/trans-cinnamate dioxygenase ferredoxin reductase component: Maqu_0601.
  1-Hydroxymethylnaphthalene <=> 1-Naphthaldehyde. 1-Hydroxymethylnaphthalene + NAD+ <=> 1-Naphthaldehyde + NADH + H+ (R06917, EC 1.1.1.1). Catalysed by alcohol dehydrogenase: Maqu_1048; S-(hydroxymethyl)glutathione dehydrogenase / alcohol dehydrogenase: Maqu_0321, Maqu_2251.
  (2-Naphthyl)methanol <=> 2-Naphthaldehyde. (2-Naphthyl)methanol + NAD+ <=> 2-Naphthaldehyde + NADH + H+ (R06927, EC 1.1.1.1). Catalysed by alcohol dehydrogenase: Maqu_1048; S-(hydroxymethyl)glutathione dehydrogenase / alcohol dehydrogenase: Maqu_0321, Maqu_2251.
  2-Phenylacetamide <=> Phenylacetic acid. 2-Phenylacetamide + H2O <=> Phenylacetic acid + Ammonia (R02540, EC 3.5.1.4). Catalysed by amidase: Maqu_0245, Maqu_2108, Maqu_3862.
  beta-1,2,3,4,5,6-Hexachlorocyclohexane <=> beta-2,3,4,5,6-Pentachlorocyclohexanol. beta-1,2,3,4,5,6-Hexachlorocyclohexane + H2O <=> beta-2,3,4,5,6-Pentachlorocyclohexanol + Hydrochloric acid (R07669, EC 3.8.1.5). Catalysed by haloalkane dehalogenase: Maqu_2428.
  beta-2,3,4,5,6-Pentachlorocyclohexanol <=> beta-2,3,5,6-Tetrachloro-1,4-cyclohexanediol. beta-2,3,4,5,6-Pentachlorocyclohexanol + H2O <=> beta-2,3,5,6-Tetrachloro-1,4-cyclohexanediol + Hydrochloric acid (R07670, EC 3.8.1.5). Catalysed by haloalkane dehalogenase: Maqu_2428.
  Thiobenzamide <=> Thiobenzamide S-oxide. Thiobenzamide + Oxygen + NADPH + H+ <=> Thiobenzamide S-oxide + NADP+ + H2O (R07836, EC 1.14.13.-). Catalysed by monooxygenase: Maqu_3830.
  Thiobenzamide S-oxide <=> Thiobenzamide S,S-dioxide. Thiobenzamide S-oxide + NADPH + H+ + Oxygen <=> Thiobenzamide S,S-dioxide + NADP+ + H2O (R07837, EC 1.14.13.-). Catalysed by monooxygenase: Maqu_3830.
  Benzamide <=> Benzoate. Benzamide + H2O <=> Benzoate + Ammonia (R05590, EC 3.5.1.4). Catalysed by amidase: Maqu_0245, Maqu_2108, Maqu_3862.
  Links (R)-(+)-Citronellal and Citronellate. (R)-(+)-Citronellal + NAD+ + H2O <=> Citronellate + NADH + H+ (R08087, EC 1.2.1.-). Catalysed by citronellol/citronellal dehydrogenase: Maqu_2803; citronellol/citronellal dehydrogenase: Maqu_2808.
  Citronellate <=> Citronellyl-CoA. Citronellate + CoA + ATP <=> Citronellyl-CoA + AMP + Diphosphate (R08088, EC 6.2.1.-). Catalysed by citronellyl-CoA synthetase: Maqu_2809.
  Citronellyl-CoA <=> Geranoyl-CoA. Citronellyl-CoA + Acceptor <=> Geranoyl-CoA + Reduced acceptor (R08089, EC 1.3.99.-). Catalysed by citronellyl-CoA dehydrogenase: Maqu_2805.
  Links (S)-(-)-Citronellal and Citronellate. (S)-(-)-Citronellal + NAD+ + H2O <=> Citronellate + NADH + H+ (R08096, EC 1.2.1.-). Catalysed by citronellol/citronellal dehydrogenase: Maqu_2803; citronellol/citronellal dehydrogenase: Maqu_2808.
  Links beta-Citronellol and (R)-(+)-Citronellal. beta-Citronellol + NAD+ <=> (R)-(+)-Citronellal + NADH + H+ (R10125, EC 1.1.1.-). Catalysed by citronellol/citronellal dehydrogenase: Maqu_2803; citronellol/citronellal dehydrogenase: Maqu_2808.
  Links (-)-Citronellol and (S)-(-)-Citronellal. (-)-Citronellol + NAD+ <=> (S)-(-)-Citronellal + NADH + H+ (R10126, EC 1.1.1.-). Catalysed by citronellol/citronellal dehydrogenase: Maqu_2803; citronellol/citronellal dehydrogenase: Maqu_2808.
  3,24-Dioxocholest-4-en-26-oyl-CoA <=> 3-Oxochol-4-en-24-oyl-CoA. 3,24-Dioxocholest-4-en-26-oyl-CoA + CoA <=> 3-Oxochol-4-en-24-oyl-CoA + Propanoyl-CoA (R13467, EC 2.3.1.16). Catalysed by acetyl-CoA acyltransferase: Maqu_1145.
  3,22-Dioxochol-4-en-24-oyl-CoA <=> 3-Oxopregnene-20-carboxyl-CoA. 3,22-Dioxochol-4-en-24-oyl-CoA + CoA <=> 3-Oxopregnene-20-carboxyl-CoA + Acetyl-CoA (R13471, EC 2.3.1.16). Catalysed by acetyl-CoA acyltransferase: Maqu_1145.
  3-[(3aS,4S,5R,7aS)-5-Hydroxy-7a-methyl-1-oxooctahydro-1H-inden-4-yl]-3-oxopropanoyl-CoA <=> (3aS,4S,5R,7aS)-5-Hydroxy-7a-methyl-1-oxooctahydro-1H-indene-4-carboxyl-CoA + Acetyl-CoA. 3-[(3aS,4S,5R,7aS)-5-Hydroxy-7a-methyl-1-oxooctahydro-1H-inden-4-yl]-3-oxopropanoyl-CoA + CoA <=> (3aS,4S,5R,7aS)-5-Hydroxy-7a-methyl-1-oxooctahydro-1H-indene-4-carboxyl-CoA + Acetyl-CoA (R13479, EC 2.3.1.16). Catalysed by acetyl-CoA acyltransferase: Maqu_1145.
  9-Carboxy-6-methyl-3,7-dioxononanoyl-CoA <=> 7-Carboxy-4-methyl-5-oxoheptanoyl-CoA. 9-Carboxy-6-methyl-3,7-dioxononanoyl-CoA + CoA <=> 7-Carboxy-4-methyl-5-oxoheptanoyl-CoA + Acetyl-CoA (R13483, EC 2.3.1.16). Catalysed by acetyl-CoA acyltransferase: Maqu_1145.

Other genes on the map:
  Maqu_2037: Alpha-methylacyl-CoA racemase [K01796; EC 5.1.99.4]
  Maqu_0599: ferredoxin [K04755]

This pathway is Microbial metabolism in diverse environments - Marinobacter nauticus VT8.
KEGG pathway maq01120

Modules complete in this genome:
  Ectoine biosynthesis, aspartate => ectoine (M00033)
  Pentose phosphate pathway, non-oxidative phase, fructose-6P => ribose-5P (M00007)
  Entner-Doudoroff pathway, glucose-6P => glyceraldehyde-3P + pyruvate (M00008)
  Assimilatory sulfate reduction, sulfate => H2S (M00176)
  Denitrification, nitrate => nitrogen (M00529)
  Dissimilatory nitrate reduction, nitrate => ammonia (M00530)
  Phosphate acetyltransferase-acetate kinase pathway, acetyl-CoA => acetate (M00579)
  Methylcitrate cycle (M00982)
